One subsystem of AGORA2 Staphylococcus aureus subsp aureus 55 2053, a genome-scale metabolic model of Staphylococcus aureus subsp aureus 55 2053, version 2.01: 3 reactions and 1 gene.

reaction | equation | compartment | EC | gene rule | PMID
salicylate,NADH:oxygen oxidoreductase | 4-Hydroxymethylsalicylate + 2 H+ + NADH + O2 => 4-Hydroxymethylcatechol + CO2 + H2O + NAD+ | cytosol | 1.14.13.1 | SAAG_RS11705 | -
salicylate,NADH:oxygen oxidoreductase | 2 H+ + m-Cresotic acid + NADH + O2 => 4-Methylcatechol + CO2 + H2O + NAD+ | cytosol | 1.14.13.1 | SAAG_RS11705 | -
salicylate,NADH:oxygen oxidoreductase | 3-Methylsalicylate + 2 H+ + NADH + O2 => 3-Methylcatechol + CO2 + H2O + NAD+ | cytosol | 1.14.13.1 | SAAG_RS11705 | -

Subsystem: Naphthalene degradation